Path2Models BMID000000141318: Biosynthesis of unsaturated fatty acids
Organism: Rickettsia prowazekii str. BuV67-CWPP
9 reactions and 6 genes.
The model assigns no subsystems; reactions are grouped by the KEGG pathway of their KEGG reaction, so a group may be only a fragment of its pathway. Arrows are two-way because the pipeline did not curate directions.

1. R07765 (MNXR1839_i), EC 1.3.1.93
   H(+) + NADH(2-) + (2E)-Octadecenoyl-[acp] <-> Octadecanoyl-[acyl-carrier protein] + NAD(+)  (intracellular)
   Genes: MA1_01775
   KEGG R07765

2. Acyl-[acyl-carrier-protein],hydrogen-donor:oxygen oxidoreductase (MNXR59480_i), EC 1.14.19.2
   Oleoyl-[acyl-carrier protein] + 2 H2O + an oxidized electron acceptor <-> Octadecanoyl-[acyl-carrier protein] + AH2 + dioxygen  (intracellular)
   Genes: MA1_00175
   KEGG R03370

3. steroyl-CoA,hydrogen-donor:oxygen oxidoreductase (MNXR14994_i), EC 1.14.19.1
   2 H(+) + 2 ferrocytochrome b5 + stearoyl-CoA(4-) + dioxygen <-> 2 ferricytochrome b5 + 2 H2O + oleoyl-CoA(4-)  (intracellular)
   Genes: MA1_00175
   KEGG R02222

4. R07764 (MNXR148_i), EC 4.2.1.134
   H2O + (2E)-Octadecenoyl-[acp] <-> 3-Hydroxyoctadecanoyl-[acp]  (intracellular)
   Genes: MA1_00035
   KEGG R07764

5. R07763 (MNXR192_i), EC 1.1.1.100
   H(+) + 3-Oxostearoyl-[acp] + NADPH <-> 3-Hydroxyoctadecanoyl-[acp] + NADP(+)  (intracellular)
   Genes: MA1_03690
   KEGG R07763

6. R07759 (MNXR60504_i), EC 1.1.1.-, 1.1.1.211, 1.1.1.330
   H(+) + 3-oxooctadecanoyl-CoA(4-) + NADPH <-> 3-hydroxyoctadecanoyl-CoA(4-) + NADP(+)  (intracellular)
   Genes: MA1_03690
   KEGG R07759

7. R07762 (MNXR36453_i), EC 2.3.1.179, 2.3.1.199, 2.3.1.41
   CO(2) + 3-Oxostearoyl-[acp] + holo-[acyl-carrier protein] <-> carboxyacetyl-[acyl-carrier protein] + palmitoyl-[acyl-carrier protein]  (intracellular)
   Genes: MA1_03700
   KEGG R07762

8. R07951 (MNXR44311_i), EC 4.2.1.-
   H2O + (2E,6Z,9Z,12Z,15Z,18Z)-Tetracosahexa-2,6,9,12,15,18-enoyl-CoA <-> (6Z,9Z,12Z,15Z,18Z)-3-Hydroxytetracosapenta-6,9,12,15,18-enoyl-CoA  (intracellular)
   Genes: MA1_02675
   KEGG R07951

9. R07935 (MNXR44302_i), EC 4.2.1.-, 4.2.1.74
   H2O + (2E,6Z,9Z,12Z,15Z,18Z,21Z)-Tetracosahepta-2,6,9,12,15,18,21-enoyl- CoA <-> (6Z,9Z,12Z,15Z,18Z,21Z)-3-Hydroxytetracosahexa-6,9,12,15,18,21- enoyl-CoA  (intracellular)
   Genes: MA1_02675
   KEGG R07935

Genes: MA1_01775, MA1_00035, MA1_03700, MA1_03690, MA1_02675, MA1_00175